SRR9205553.asm1 (Gibbons-Lab/2021_microbiome_course_data): Fructose and mannose metabolism
Organism: an organism or community that the file does not name
8 reactions and 11 genes.
The model file names no subsystems; reactions are grouped by the subsystem or pathway that their identifiers have in BiGG, VMH, KEGG or MetaCyc, so a group may be only a fragment of its pathway.

1. A6PAG
   ATP + D-Galactose => ADP + D-Galactose 6-phosphate + H+  (cytosol)
   Genes: k141_42_28

2. A6PAG2
   ATP + Beta D-Galactose => ADP + D-Galactose 6-phosphate + H+  (cytosol)
   Genes: k141_42_28

3. CD6P
   CTP + D-Fructose 6-phosphate => CDP + D-Fructose 1,6-bisphosphate + H+  (cytosol)
   Genes: k141_22_128

4. D Fructose 1 phosphate D glyceraldehyde 3 phosphate lyase, EC 4.1.2.13
   D-Fructose 1-phosphate <=> Dihydroxyacetone phosphate + D-Glyceraldehyde  (cytosol)
   Genes: k141_117_38

5. ID6P
   D-Fructose 6-phosphate + ITP => D-Fructose 1,6-bisphosphate + H+ + IDP  (cytosol)
   Genes: k141_22_128

6. Mannose 1 phosphate guanylyltransferase, EC 2.7.7.13
   GTP + H+ + D-Mannose 1-phosphate => GDP-D-mannose + Diphosphate  (cytosol)
   Genes: k141_117_95 or k141_25_61 or k141_81_123 or k141_81_90

7. D sorbitol dehydrogenase  D fructose producing, EC 1.1.1.14, 1.1.1.15
   NAD+ + D-Sorbitol => D-Fructose + H+ + NADH  (cytosol)
   Genes: k141_14_17 or k141_59_237 or k141_73_102 or k141_77_8

8. UTP:D-fructose-6-phosphate 1-phosphotransferase EC:2.7.1.11
   D-Fructose 6-phosphate + UTP => D-Fructose 1,6-bisphosphate + H+ + UDP  (cytosol)
   Genes: k141_22_128

Genes: k141_42_28, k141_22_128, k141_117_38, k141_117_95, k141_25_61, k141_81_123, k141_81_90, k141_14_17, k141_59_237, k141_73_102, k141_77_8